CP053697 (sDiegoMart/coralme): Membrane Lipid Metabolism
Organism: an organism or community that the file does not name
40 reactions and 26 genes.
The model file names no subsystems; reactions are grouped by the subsystem or pathway that their identifiers have in BiGG, VMH, KEGG or MetaCyc, so a group may be only a fragment of its pathway.

1. Acyl-CoA dehydrogenase (hexanoyl-CoA), EC 1.3.99.3, 1.3.8.1, 1.3.99.-
   Flavin adenine dinucleotide oxidized + Hexanoyl-CoA (n-C6:0CoA) ⇌ Flavin adenine dinucleotide reduced + Trans-Hex-2-enoyl-CoA  (cytosol)
   Genes: G_PA14_27730 or G_PA14_68510 or G_PA14_66350
   MetaNetX MNXR95303

2. 3-hydroxyacyl-CoA dehydratase (3-hydroxyhexanoyl-CoA), EC 4.2.1.17, 4.2.1.74, 1.1.1.35, 5.1.2.3, 5.3.3.8
   (S)-3-Hydroxyhexanoyl-CoA ⇌ H2O + Trans-Hex-2-enoyl-CoA  (cytosol)
   Genes: G_PA14_25080 or G_PA14_68530 or G_PA14_54640 or G_PA14_42080 or G_PA14_41950 or G_PA14_56250
   Rhea 30547, 30548; KEGG R04749; MetaNetX MNXR97886

3. Acyl-CoA dehydrogenase (octanoyl-CoA), EC 1.3.3.6, 1.3.8.7, 1.3.8.8, 1.3.99.-, 1.3.99.3
   Flavin adenine dinucleotide oxidized + Octanoyl-CoA (n-C8:0CoA) ⇌ Flavin adenine dinucleotide reduced + Trans-Oct-2-enoyl-CoA  (cytosol)
   Genes: G_PA14_27730 or G_PA14_68510
   Rhea 30943, 30944; KEGG R03777; MetaNetX MNXR95304

4. 3-hydroxyacyl-CoA dehydratase (3-hydroxyoctanoyl-CoA), EC 4.2.1.17, 4.2.1.74, 1.1.1.35, 5.1.2.3, 5.3.3.8
   (S)-3-Hydroxyoctanoyl-CoA ⇌ H2O + Trans-Oct-2-enoyl-CoA  (cytosol)
   Genes: G_PA14_25080 or G_PA14_68530 or G_PA14_54640 or G_PA14_42080 or G_PA14_41950 or G_PA14_56250
   Rhea 31199, 31200; KEGG R04746; MetaNetX MNXR97888

5. Acyl-CoA dehydrogenase (dodecanoyl-CoA), EC 1.3.3.6, 1.3.8.7, 1.3.8.8, 1.3.99.-, 1.3.99.3
   Flavin adenine dinucleotide oxidized + Dodecanoyl-CoA (n-C12:0CoA) → Flavin adenine dinucleotide reduced + Trans-Dodec-2-enoyl-CoA  (cytosol)
   Genes: G_PA14_27730 or G_PA14_68510 or G_PA14_31580
   Rhea 31039, 31040; KEGG R03857; MetaNetX MNXR95299

6. 3-hydroxyacyl-CoA dehydratase (3-hydroxydodecanoyl-CoA), EC 4.2.1.17, 4.2.1.74, 1.1.1.35, 5.1.2.3, 5.3.3.8
   (S)-3-Hydroxydodecanoyl-CoA ⇌ H2O + Trans-Dodec-2-enoyl-CoA  (cytosol)
   Genes: G_PA14_25080 or G_PA14_68530 or G_PA14_54640 or G_PA14_42080 or G_PA14_41950 or G_PA14_56250
   Rhea 31075, 31076; KEGG R04170; MetaNetX MNXR97890

7. Acyl-CoA dehydrogenase (tetradecanoyl-CoA), EC 1.3.3.6, 1.3.8.7, 1.3.8.8, 1.3.8.9, 1.3.99.-, 1.3.99.3
   Flavin adenine dinucleotide oxidized + Tetradecanoyl-CoA (n-C14:0CoA) ⇌ Flavin adenine dinucleotide reduced + Trans-Tetradec-2-enoyl-CoA  (cytosol)
   Genes: G_PA14_27730 or G_PA14_68510 or G_PA14_31580
   Rhea 28358, 28359; KEGG R03990; MetaNetX MNXR95300

8. 3-cis-2-trans-enoyl-CoA isomerase, EC 5.3.3.8, 1.1.1.35, 4.2.1.17, 5.1.2.3
   Tetradecenoyl-CoA (n-C14:1CoA) ⇌ Trans-Tetradec-2-enoyl-CoA  (cytosol)
   Genes: G_PA14_25080
   MetaNetX MNXR96940

9. 3-hydroxyacyl-CoA dehydratase (3-hydroxytetradecanoyl-CoA), EC 4.2.1.17, 4.2.1.74, 1.1.1.35, 5.1.2.3, 5.3.3.8
   (S)-3-Hydroxytetradecanoyl-CoA ⇌ H2O + Trans-Tetradec-2-enoyl-CoA  (cytosol)
   Genes: G_PA14_25080 or G_PA14_68530 or G_PA14_54640 or G_PA14_42080 or G_PA14_41950 or G_PA14_56250
   Rhea 31171, 31172; KEGG R04740; MetaNetX MNXR97891

10. Acyl-CoA dehydrogenase (octadecanoyl-CoA), EC 1.3.99.-
   Flavin adenine dinucleotide oxidized + Stearoyl-CoA (n-C18:0CoA) ⇌ Flavin adenine dinucleotide reduced + Trans-Octadec-2-enoyl-CoA  (cytosol)
   Genes: G_PA14_27730 or G_PA14_06600
   Rhea 40843, 40844; MetaNetX MNXR95317

11. 3-cis-2-trans-enoyl-CoA isomerase, EC 5.3.3.8, 1.1.1.35, 4.2.1.17, 5.1.2.3
   Octadecenoyl-CoA (n-C18:1CoA) ⇌ Trans-Octadec-2-enoyl-CoA  (cytosol)
   Genes: G_PA14_25080
   MetaNetX MNXR96942

12. 3-hydroxyacyl-CoA dehydratase (3-hydroxyoctadecanoyl-CoA), EC 4.2.1.134, 4.2.1.17, 1.1.1.35, 5.1.2.3, 5.3.3.8
   (S)-3-Hydroxyoctadecanoyl-CoA ⇌ H2O + Trans-Octadec-2-enoyl-CoA  (cytosol)
   Genes: G_PA14_25080 or G_PA14_68530 or G_PA14_54640 or G_PA14_42080 or G_PA14_41950 or G_PA14_56250
   MetaNetX MNXR97893

13. 3-cis-2-trans-enoyl-CoA isomerase, EC 5.3.3.8, 1.1.1.35, 4.2.1.17, 5.1.2.3
   Hexadecenoyl-CoA (n-C16:1CoA) ⇌ Trans-Hexadec-2-enoyl-CoA  (cytosol)
   Genes: G_PA14_25080
   MetaNetX MNXR96941

14. Acyl-CoA dehydrogenase (hexadecanoyl-CoA), EC 1.3.3.6, 1.3.8.7, 1.3.8.8, 1.3.8.9, 1.3.99.-, 1.3.99.3
   Palmitoyl-CoA (n-C16:0CoA) + Flavin adenine dinucleotide oxidized ⇌ Flavin adenine dinucleotide reduced + Trans-Hexadec-2-enoyl-CoA  (cytosol)
   Genes: G_PA14_27730 or G_PA14_06600
   Rhea 30747, 30748; KEGG R01279; MetaNetX MNXR95301

15. 3-hydroxyacyl-CoA dehydratase (3-hydroxyhexadecanoyl-CoA), EC 4.2.1.17, 4.2.1.74, 1.1.1.35, 5.1.2.3, 5.3.3.8
   (S)-3-Hydroxyhexadecanoyl-CoA ⇌ H2O + Trans-Hexadec-2-enoyl-CoA  (cytosol)
   Genes: G_PA14_25080 or G_PA14_68530 or G_PA14_54640 or G_PA14_42080 or G_PA14_41950 or G_PA14_56250
   Rhea 31163, 31164; KEGG R04738; MetaNetX MNXR97892

16. 3-hydroxyacyl-CoA dehydratase (3-hydroxybutanoyl-CoA), EC 4.2.1.150, 4.2.1.17, 4.2.1.55, 1.1.1.35, 5.1.2.3, 5.3.3.8
   (S)-3-Hydroxybutanoyl-CoA ⇌ H2O + Crotonoyl-CoA  (cytosol)
   Genes: G_PA14_25080 or G_PA14_68530 or G_PA14_54640 or G_PA14_42080 or G_PA14_41950 or G_PA14_56250
   Rhea 26558, 26559; KEGG R03026; MetaNetX MNXR97883

17. Acyl-CoA dehydrogenase (butanoyl-CoA), EC 1.3.3.6, 1.3.8.1, 1.3.8.7, 1.3.99.-, 1.3.99.3
   Flavin adenine dinucleotide oxidized + Butanoyl-CoA ⇌ Flavin adenine dinucleotide reduced + Crotonoyl-CoA  (cytosol)
   Genes: G_PA14_27730 or G_PA14_66350
   Rhea 24004, 24005; KEGG R01175; MetaNetX MNXR95302

18. 3-hydroxyacyl-CoA dehydratase (3-hydroxydecanoyl-CoA), EC 4.2.1.17, 4.2.1.74, 1.1.1.35, 5.1.2.3, 5.3.3.8
   (S)-3-Hydroxydecanoyl-CoA ⇌ H2O + Trans-Dec-2-enoyl-CoA  (cytosol)
   Genes: G_PA14_25080 or G_PA14_68530 or G_PA14_54640 or G_PA14_42080 or G_PA14_41950 or G_PA14_56250
   Rhea 31191, 31192; KEGG R04744; MetaNetX MNXR97889

19. Acyl-CoA dehydrogenase (decanoyl-CoA), EC 1.3.99.3, 1.3.8.7, 1.3.99.-
   Flavin adenine dinucleotide oxidized + Decanoyl-CoA (n-C10:0CoA) ⇌ Flavin adenine dinucleotide reduced + Trans-Dec-2-enoyl-CoA  (cytosol)
   Genes: G_PA14_27730 or G_PA14_68510 or G_PA14_31580
   MetaNetX MNXR95298

20. 3-hydroxyacyl-CoA dehydrogenase (3-oxooctadecanoyl-CoA), EC 1.1.1.35, 4.2.1.17, 5.1.2.3, 5.3.3.8
   Nicotinamide adenine dinucleotide + (S)-3-Hydroxyoctadecanoyl-CoA → H+ + Nicotinamide adenine dinucleotide - reduced + 3-Oxooctadecanoyl-CoA  (cytosol)
   Genes: G_PA14_25080 or G_PA14_68530 or G_PA14_42080
   MetaNetX MNXR100549

21. Acetyl-CoA acyltransferase (hexadecanoyl-CoA), (r), EC 2.3.1.16
   Coenzyme A + 3-Oxooctadecanoyl-CoA ⇌ Palmitoyl-CoA (n-C16:0CoA) + Acetyl-CoA  (cytosol)
   Genes: G_PA14_25090 or G_PA14_26010
   Rhea 35279, 35280; MetaNetX MNXR95204

22. Acetyl-CoA C-acetyltransferase, EC 2.3.1.9, 2.3.1.16
   2 Acetyl-CoA ⇌ Coenzyme A + Acetoacetyl-CoA  (cytosol)
   Genes: G_PA14_38630 or G_PA14_26010 or G_PA14_42090 or G_PA14_31530
   Rhea 21036, 21037; KEGG R00238; MetaNetX MNXR95194

23. Acetyl-CoA C-acyltransferase (butanoyl-CoA) (r), EC 2.3.1.16, 2.3.1.9
   Acetyl-CoA + Butanoyl-CoA ⇌ Coenzyme A + 3-Oxohexanoyl-CoA  (cytosol)
   Genes: G_PA14_25090 or G_PA14_42090 or G_PA14_26010 or G_PA14_31530
   Rhea 31111, 31112; KEGG R01177; MetaNetX MNXR95196

24. Acetyl-CoA C-acyltransferase (hexanoyl-CoA) (r), EC 2.3.1.9, 2.3.1.16
   Acetyl-CoA + Hexanoyl-CoA (n-C6:0CoA) ⇌ Coenzyme A + 3-Oxooctanoyl-CoA  (cytosol)
   Genes: G_PA14_25090 or G_PA14_26010
   MetaNetX MNXR95197

25. Acetyl-CoA C-acyltransferase (octanoyl-CoA) (r), EC 2.3.1.16, 2.3.1.9
   Acetyl-CoA + Octanoyl-CoA (n-C8:0CoA) ⇌ Coenzyme A + 3-Oxodecanoyl-CoA  (cytosol)
   Genes: G_PA14_25090 or G_PA14_26010
   Rhea 31087, 31088; KEGG R03778; MetaNetX MNXR95198

26. Acetyl-CoA C-acyltransferase (tetradecanoyl-CoA) (r), EC 2.3.1.155, 2.3.1.16, 2.3.1.9
   Acetyl-CoA + Tetradecanoyl-CoA (n-C14:0CoA) ⇌ Coenzyme A + 3-Oxohexadecanoyl-CoA  (cytosol)
   Genes: G_PA14_25090 or G_PA14_26010
   Rhea 18161, 18162; KEGG R03991; MetaNetX MNXR95203

27. Acetyl-CoA carboxylase, EC 6.4.1.2, 6.3.4.14
   ATP + Bicarbonate + Acetyl-CoA → ADP + Phosphate + H+ + Malonyl-CoA  (cytosol)
   Genes: G_PA14_17270 and G_PA14_64100 and G_PA14_64110 and G_PA14_23860
   Rhea 11308, 11309; KEGG R00742; MetaNetX MNXR95219

28. Malonyl-CoA-ACP transacylase, EC 2.3.1.-, 2.3.1.0, 2.3.1.39, 2.3.1.85, 2.3.1.86
   Acyl carrier protein + Malonyl-CoA ⇌ Coenzyme A + Malonyl-[acyl-carrier protein]  (cytosol)
   Genes: G_PA14_25670 and G_PA14_25650
   KEGG R01626; MetaNetX MNXR101421

29. Beta-ketoacyl-ACP synthase, EC 2.3.1.-, 2.3.1.179, 2.3.1.180, 2.3.1.41, 2.3.1.85, 2.3.1.86
   H+ + Malonyl-[acyl-carrier protein] + Acetyl-ACP → CO2 + Acyl carrier protein + Acetoacetyl-ACP  (cytosol)
   Genes: G_PA14_25690 or G_PA14_43690
   KEGG R04355; MetaNetX MNXR100912

30. Acetyl-CoA ACP transacylase, EC 2.3.1.-, 2.3.1.179, 2.3.1.180, 2.3.1.38, 2.3.1.41, 2.3.1.85, 2.3.1.86
   Acyl carrier protein + Acetyl-CoA ⇌ Coenzyme A + Acetyl-ACP  (cytosol)
   Genes: G_PA14_25670 and G_PA14_43690
   KEGG R01624; MetaNetX MNXR95376

31. Beta-ketoacyl-ACP synthase (2), EC 2.3.1.180, 2.3.1.207
   H+ + Malonyl-[acyl-carrier protein] + Acetyl-CoA → Coenzyme A + CO2 + Acetoacetyl-ACP  (cytosol)
   Genes: G_PA14_21540 or G_PA14_68360
   KEGG R10707; MetaNetX MNXR100913

32. Acetyl-CoA C-acyltransferase (dodecanoyl-CoA) (r), EC 2.3.1.16, 2.3.1.9
   Acetyl-CoA + Dodecanoyl-CoA (n-C12:0CoA) ⇌ Coenzyme A + 3-Oxotetradecanoyl-CoA  (cytosol)
   Genes: G_PA14_25090 or G_PA14_26010
   Rhea 31091, 31092; KEGG R03858; MetaNetX MNXR95201

33. 3-hydroxyacyl-CoA dehydrogenase (3-oxododecanoyl-CoA), EC 1.1.1.211, 1.1.1.35, 4.2.1.17, 5.1.2.3, 5.3.3.8
   Nicotinamide adenine dinucleotide + (S)-3-Hydroxydodecanoyl-CoA → H+ + Nicotinamide adenine dinucleotide - reduced + 3-Oxododecanoyl-CoA  (cytosol)
   Genes: G_PA14_25080 or G_PA14_68530 or G_PA14_42080
   Rhea 31179, 31180; KEGG R04741; MetaNetX MNXR100546

34. Acetyl-CoA C-acyltransferase (decanoyl-CoA) (r), EC 2.3.1.9, 2.3.1.16
   Coenzyme A + 3-Oxododecanoyl-CoA → Acetyl-CoA + Decanoyl-CoA (n-C10:0CoA)  (cytosol)
   Genes: G_PA14_25090 or G_PA14_26010
   MetaNetX MNXR95199

35. 3-hydroxyacyl-CoA dehydrogenase (acetoacetyl-CoA), EC 1.1.1.35, 4.2.1.17, 5.1.2.3, 5.3.3.8
   Nicotinamide adenine dinucleotide + (S)-3-Hydroxybutanoyl-CoA → H+ + Nicotinamide adenine dinucleotide - reduced + Acetoacetyl-CoA  (cytosol)
   Genes: G_PA14_25080 or G_PA14_68530 or G_PA14_42080
   Rhea 30799, 30800; KEGG R01975; MetaNetX MNXR100541

36. 3-hydroxyacyl-CoA dehydrogenase (3-oxohexanoyl-CoA), EC 1.1.1.211, 1.1.1.35, 4.2.1.17, 5.1.2.3, 5.3.3.8
   Nicotinamide adenine dinucleotide + (S)-3-Hydroxyhexanoyl-CoA → H+ + Nicotinamide adenine dinucleotide - reduced + 3-Oxohexanoyl-CoA  (cytosol)
   Genes: G_PA14_25080 or G_PA14_68530 or G_PA14_42080
   Rhea 31143, 31144; KEGG R04748; MetaNetX MNXR100543

37. 3-hydroxyacyl-CoA dehydrogenase (3-oxooctanoyl-CoA), EC 1.1.1.211, 1.1.1.35, 4.2.1.17, 5.1.2.3, 5.3.3.8
   Nicotinamide adenine dinucleotide + (S)-3-Hydroxyoctanoyl-CoA → H+ + Nicotinamide adenine dinucleotide - reduced + 3-Oxooctanoyl-CoA  (cytosol)
   Genes: G_PA14_25080 or G_PA14_68530 or G_PA14_42080
   Rhea 31195, 31196; KEGG R04745; MetaNetX MNXR100544

38. 3-hydroxyacyl-CoA dehydrogenase (3-oxodecanoyl-CoA), EC 1.1.1.211, 1.1.1.35, 4.2.1.17, 5.1.2.3, 5.3.3.8
   Nicotinamide adenine dinucleotide + (S)-3-Hydroxydecanoyl-CoA → H+ + Nicotinamide adenine dinucleotide - reduced + 3-Oxodecanoyl-CoA  (cytosol)
   Genes: G_PA14_25080 or G_PA14_68530 or G_PA14_42080
   Rhea 31187, 31188; KEGG R04743; MetaNetX MNXR100545

39. 3-hydroxyacyl-CoA dehydrogenase (3-oxotetradecanoyl-CoA), EC 1.1.1.211, 1.1.1.35, 4.2.1.17, 5.1.2.3, 5.3.3.8
   Nicotinamide adenine dinucleotide + (S)-3-Hydroxytetradecanoyl-CoA → H+ + Nicotinamide adenine dinucleotide - reduced + 3-Oxotetradecanoyl-CoA  (cytosol)
   Genes: G_PA14_25080 or G_PA14_68530 or G_PA14_42080
   Rhea 31167, 31168; KEGG R04739; MetaNetX MNXR100547

40. 3-hydroxyacyl-CoA dehydrogenase (3-oxohexadecanoyl-CoA), EC 1.1.1.211, 1.1.1.35, 4.2.1.17, 5.1.2.3, 5.3.3.8
   Nicotinamide adenine dinucleotide + (S)-3-Hydroxyhexadecanoyl-CoA → H+ + Nicotinamide adenine dinucleotide - reduced + 3-Oxohexadecanoyl-CoA  (cytosol)
   Genes: G_PA14_25080 or G_PA14_68530 or G_PA14_42080
   Rhea 31159, 31160; KEGG R04737; MetaNetX MNXR100548